A KEGG organism pathway
Organism: Geobacter sp. FeAm09 (Prokaryotes > Bacteria > Thermodesulfobacteriota > Geobacter)
Projected from a reference pathway through KEGG orthologs, so not all of it need apply to this organism.

Genes:
- dnaE (FO488_05145): DNA polymerase III subunit alpha [K02337; EC 2.7.7.7]
- holB (FO488_09690): DNA polymerase III subunit delta' [K02341; EC 2.7.7.7]
- holA (FO488_08590): DNA polymerase III subunit delta [K02340; EC 2.7.7.7]
- FO488_18320: DNA polymerase III subunit beta [K02338; EC 2.7.7.7]
- dnaB (FO488_17275): replicative DNA helicase [K02314; EC 5.6.2.3]
- FO488_03840: DNA primase [K02316; EC 2.7.7.101]
- FO488_17575: single-stranded DNA-binding protein [K03111]
- rnhA (FO488_15370): ribonuclease HI [K03469; EC 3.1.26.4]
- FO488_13350: ribonuclease HII [K03470; EC 3.1.26.4]
- ligA (FO488_15195): NAD-dependent DNA ligase LigA [K01972; EC 6.5.1.2]

The pathway described above: DNA replication - Geobacter sp. FeAm09
KEGG pathway gef03030
Class: Genetic Information Processing > Replication and repair

A complex network of interacting proteins and enzymes is required for DNA replication. Generally, DNA replication follows a multistep enzymatic pathway. At the DNA replication fork, a DNA helicase (DnaB or MCM complex) precedes the DNA synthetic machinery and unwinds the duplex parental DNA in cooperation with the SSB or RPA. On the leading strand, replication occurs continuously in a 5 to 3 direction, whereas on the lagging strand, DNA replication occurs discontinuously by synthesis and joining of short Okazaki fragments. In prokaryotes, the leading strand replication apparatus consists of a DNA polymerase (pol III core), a sliding clamp (beta), and a clamp loader (gamma delta complex). The DNA primase (DnaG) is needed to form RNA primers. Normally, during replication of the lagging-strand DNA template, an RNA primer is removed either by an RNase H or by the 5 to 3 exonuclease activity of DNA pol I, and the DNA ligase joins the Okazaki fragments. In eukaryotes, three DNA polymerases (alpha, delta, and epsilon) have been identified. DNA primase forms a permanent complex with DNA polymerase alpha. PCNA and RFC function as a clamp and a clamp loader. FEN 1 and RNase H1 remove the RNA from the Okazaki fragments and DNA ligase I joins the DNA.
